Path2Models BMID000000142821: Lipoic acid metabolism
Organism: Chlamydia trachomatis L2b/Ams2
4 reactions and 5 genes.
The model assigns no subsystems; reactions are grouped by the KEGG pathway of their KEGG reaction, so a group may be only a fragment of its pathway. Arrows are two-way because the pipeline did not curate directions.

reaction | equation | compartment | EC | gene rule | PMID
MNXR60507_i: octanoyl-[acp]:sulfur sulfurtransferase | 2 5'-deoxyadenosine + 2 L-methionine zwitterion + Lipoyl-[acp] <-> 2 S-adenosyl-L-methionine + 2 a sulfur acceptor + octanoyl-[acyl-carrier protein] | intracellular | 2.8.1.8 | L2BAMS2_00585 | -
MNXR60506_i: protein N6-(octanoyl)lysine:sulfur sulfurtransferase | 2 5'-deoxyadenosine + 2 L-methionine zwitterion + a [lipoyl-carrier protein] N6-lipoyl-L-lysine <-> 2 S-adenosyl-L-methionine + Protein N6-(octanoyl)lysine + 2 a sulfur acceptor | intracellular | 2.8.1.8 | L2BAMS2_00585 | -
MNXR60509_i: R07771 | AMP + a [lipoyl-carrier protein] N6-lipoyl-L-lysine <-> lipoyl-AMP(1-) + apoprotein | intracellular | 2.7.7.63 | L2BAMS2_00290 or L2BAMS2_00524 | -
MNXR8719_i: ATP:lipoate adenylyltransferase | H(+) + lipoate + ATP <-> diphosphate(3-) + lipoyl-AMP(1-) | intracellular | 2.7.7.63 | L2BAMS2_00290 or L2BAMS2_00524 or MetaCyc_GJU4_299_MONOMER or MetaCyc_GJU4_530_MONOMER | -